Glyoxylate and dicarboxylate metabolism in Escherichia coli K-12
Subsystem of Escherichia coli K12 SEED model (ModelSEED/ProjectNotebooks), a genome-scale metabolic model of Escherichia coli K-12. It holds 12 reactions and 18 genes.
The model file names no subsystems; reactions are grouped by the subsystem or pathway that their identifiers have in BiGG, VMH, KEGG or MetaCyc, so a group may be only a fragment of its pathway.

1. 2-Phosphoglycolate phosphohydrolase, EC 3.1.3.18
   H2O + 2-Phosphoglycolate -> Phosphate + H+ + Glycolate  (cytosol)
   Genes: peg.3320

2. Hydroxypyruvate ketol-isomerase, EC 5.3.1.22
   Hydroxypyruvate <-> Tartronate semialdehyde  (cytosol)
   Genes: peg.504

3. (R)-Glycerate:NAD+ oxidoreductase, EC 1.1.1.60
   NADH + H+ + Tartronate semialdehyde -> NAD + Glycerate  (cytosol)
   Genes: (peg.505) or (peg.3070)

4. (R,R)-Tartrate hydro-lyase, EC 4.2.1.32
   Tartrate -> H2O + Oxaloacetate  (cytosol)
   Genes: (peg.3009) or (peg.3010)

5. Isocitrate glyoxylate-lyase, EC 4.1.3.1
   Isocitrate -> Succinate + Glyoxalate  (cytosol)
   Genes: peg.3924

6. Glyoxylate carboxy-lyase (dimerizing), EC 4.1.1.47
   2 Glyoxalate + H+ -> CO2 + Tartronate semialdehyde  (cytosol)
   Genes: peg.503

7. Glycolate:NADP+ oxidoreductase, EC 1.1.1.79
   NADPH + Glyoxalate + H+ -> NADP + Glycolate  (cytosol)
   Genes: (peg.1018) or (peg.3485)

8. Glycolate:NAD+ oxidoreductase, EC 1.1.1.26
   NADH + Glyoxalate + H+ -> NAD + Glycolate  (cytosol)
   Genes: (peg.1018) or (peg.3485)

9. glycolaldehyde:NAD+ oxidoreductase, EC 1.2.1.21
   H2O + NAD + Glycolaldehyde -> NADH + 2 H+ + Glycolate  (cytosol)
   Genes: peg.1403

10. 10-Formyltetrahydrofolate amidohydrolase, EC 3.5.1.10
   H2O + 10-Formyltetrahydrofolate -> Formate + H+ + Tetrahydrofolate  (cytosol)
   Genes: peg.1219

11. glycine synthase, EC 2.1.2.10
   NAD + Glycine + Tetrahydrofolate -> NADH + CO2 + NH3 + 5-10-Methylenetetrahydrofolate  (cytosol)
   Genes: (peg.116) or (peg.2855) or (peg.2856) or (peg.2857)

12. hydrogen-peroxide:hydrogen-peroxide oxidoreductase, EC 1.11.1.6
   2 H2O2 -> 2 H2O + O2  (cytosol)
   Genes: (peg.1715) or (peg.3861)